Phosphatidylethanolamine Biosynthesis PE(18:3(9Z,12Z,15Z)/24:1(15Z)) (SMP0071548, PW072564)

Organism: Mus musculus
Category: Metabolite Pathway / Metabolic
Propagated by homology from PW016245

Description:
Phosphatidylethanolamines (PE) are a class of phospholipids that incorporate a phosphoric acid headgroup into a diacylglycerol backbone. They are the second most abundant phospholipid in eukaryotic cell membranes, and contrary to phosphatidylcholine, it is concentrated with phosphatidylserine in the cell membrane's inner leaflet. In the visualization, all enzymes that are dark green in colour are membrane-localized. The first pathway synthesizes phosphatidylethanolamine from ethanolamine via the Kennedy pathway. First, the cytosol-localized enzyme choline/ethanolamine kinase catalyzes the conversion of choline into phosphocholine. Second, choline-phosphate cytidylyltransferase, localized to the endoplasmic reticulum membrane, catalyzes the conversion of phosphocholine to CDP-choline. Last, choline/ethanolaminephosphotransferase catalyzes phosphatidylcholine biosynthesis from CDP-choline. It requires either magnesium or manganese ions as cofactors. Phosphatidylethanolamine is also synthesized from phosphatidylserine at the mitochondrial inner membrane by phosphatidylserine decarboxylase. Phosphatidylserine, itself, is synthesized using a base-exchange reaction with phosphatidylcholine. This reaction is catalyzed by phosphatidylserine synthase which is located in the endoplasmic reticulum membrane.

Reactions and transport:
1. L-Serine + PC(18:3(9Z,12Z,15Z)/24:1(15Z)) => PS(18:3(9Z,12Z,15Z)/24:1(15Z)) + Choline; enzyme: Phosphatidylserine synthase 1 (Ptdss1); EC 2.7.8.-
2. Transport: PS(18:3(9Z,12Z,15Z)/24:1(15Z)) [Endoplasmic Reticulum Membrane] => PS(18:3(9Z,12Z,15Z)/24:1(15Z)) [Mitochondrial Inner Membrane]
3. PS(18:3(9Z,12Z,15Z)/24:1(15Z)) => PE(18:3(9Z,12Z,15Z)/24:1(15Z)) + Carbon dioxide; enzyme: Phosphatidylserine decarboxylase proenzyme, mitochondrial (Pisd)
4. Transport: PE(18:3(9Z,12Z,15Z)/24:1(15Z)) [Endoplasmic Reticulum Membrane] => PE(18:3(9Z,12Z,15Z)/24:1(15Z)) [Mitochondrial Inner Membrane]
5. Ethanolamine + Adenosine triphosphate => Adenosine diphosphate + Hydrogen Ion + O-Phosphoethanolamine; enzyme: Choline kinase alpha (Chka); EC 2.7.1.82
6. Cytidine triphosphate + O-Phosphoethanolamine => CDP-Ethanolamine + Pyrophosphate; enzyme: Ethanolamine-phosphate cytidylyltransferase (Pcyt2); EC 2.7.7.14
7. DG(18:3(9Z,12Z,15Z)/24:1(15Z)/0:0) + CDP-Ethanolamine => Cytidine monophosphate + PE(18:3(9Z,12Z,15Z)/24:1(15Z)); enzyme: Choline/ethanolaminephosphotransferase 1 (Cept1)

Linked pathways:
Phosphatidylcholine Biosynthesis via PC(18:3(9Z,12Z,15Z)/24:1(15Z))

Proteins:
Phosphatidylserine synthase 1 (Ptdss1, Q99LH2); Ethanolamine-phosphate cytidylyltransferase (Pcyt2, Q922E4); Choline kinase alpha (Chka, O54804); Choline/ethanolaminephosphotransferase 1 (Cept1, Q8BGS7); Phosphatidylserine decarboxylase proenzyme, mitochondrial (Pisd, Q8BSF4)

Metabolites:
Adenosine diphosphate; Adenosine triphosphate; CDP-Ethanolamine; Carbon dioxide; Choline; Cytidine monophosphate; Cytidine triphosphate; DG(18:3(9Z,12Z,15Z)/24:1(15Z)/0:0); Ethanolamine; Hydrogen Ion; L-Serine; O-Phosphoethanolamine; PC(18:3(9Z,12Z,15Z)/24:1(15Z)); PE(18:3(9Z,12Z,15Z)/24:1(15Z)); PS(18:3(9Z,12Z,15Z)/24:1(15Z)); Pyrophosphate

References:
PMID 19468303, PMID 15489334, PMID 15161093, PMID 21183079, PMID 10432300, PMID 16141072, PMID 6862014